Butanoate metabolism in Weissella confusa
Subsystem of Weissella_confusa_MAG_01_testmultiplegenomes (TheMEMOLab/SalmonMicrobialGenomeAtlas_SMGA), a genome-scale metabolic model of Weissella confusa. It holds 4 reactions and 3 genes.

1. acetolactate decarboxylase (ACLDC), EC 4.1.1.5
   (S)-2-Acetolactate + H+ → (R)-Acetoin + CO2  (cytosol)
   Genes: Weissella_confusa_MAG_01__testmultiplegenomes.RAST.CDS.667

2. R R butanediol dehydrogenase (BTDD_RR), EC 1.1.1.4
   R R 2 3 Butanediol + NAD+ ⇌ (R)-Acetoin + H+ + NADH  (cytosol)
   Genes: Weissella_confusa_MAG_01__testmultiplegenomes.RAST.CDS.1300

3. Hydroxymethylglutaryl-CoA lyase (HMGL), EC 4.1.3.4
   Hydroxymethylglutaryl-CoA → Acetoacetate + Acetyl-CoA  (cytosol)

4. acetoacetyl-CoA reductase (PHPB2)
   Acetoacetyl-CoA + H+ + NADPH ⇌ (S)-3-hydroxybutanoyl-CoA(4-) + NADP+  (cytosol)
   Genes: Weissella_confusa_MAG_01__testmultiplegenomes.RAST.CDS.1230

Genes: Weissella_confusa_MAG_01__testmultiplegenomes.RAST.CDS.667, Weissella_confusa_MAG_01__testmultiplegenomes.RAST.CDS.1300, Weissella_confusa_MAG_01__testmultiplegenomes.RAST.CDS.1230